One subsystem of filtered-Reactions.tbl (DriesClose/Validation-PaRMMoSaHN), a genome-scale metabolic model of an organism or community that the file does not name: 37 reactions and 19 genes.

1. 2-phospho-D-glycerate hydro-lyase (phosphoenolpyruvate-forming), EC 4.2.1.11
   2-Phospho-D-glycerate <=> H2O + Phosphoenolpyruvate  (cytosol)
   Genes: HFBJIN_03275 or HFBJIN_14035

2. ATP:pyruvate 2-O-phosphotransferase, EC 2.7.1.40
   H+ + ADP + Phosphoenolpyruvate => Pyruvate + ATP  (cytosol)
   Genes: HFBJIN_02740 or HFBJIN_24670

3. GTP:pyruvate 2-O-phosphotransferase, EC 2.7.1.40
   H+ + Phosphoenolpyruvate + GDP => Pyruvate + GTP  (cytosol)
   Genes: HFBJIN_02740 or HFBJIN_24670

4. CTP:pyruvate 2-O-phosphotransferase, EC 2.7.1.40
   H+ + Phosphoenolpyruvate + CDP => Pyruvate + CTP  (cytosol)
   Genes: HFBJIN_02740 or HFBJIN_24670

5. CTP:D-fructose-6-phosphate 1-phosphotransferase, EC 2.7.1.11
   CTP + D-fructose-6-phosphate => H+ + CDP + D-fructose-1,6-bisphosphate  (cytosol)
   Genes: HFBJIN_05430 or HFBJIN_24675

6. D-fructose-1,6-bisphosphate D-glyceraldehyde-3-phosphate-lyase (glycerone-phosphate-forming), EC 4.1.2.13, 4.1.2.7
   D-fructose-1,6-bisphosphate <=> Glycerone-phosphate + Glyceraldehyde3-phosphate  (cytosol)
   Genes: HFBJIN_09820 or HFBJIN_15810

7. D-glyceraldehyde-3-phosphate aldose-ketose-isomerase, EC 5.3.1.1
   Glyceraldehyde3-phosphate <=> Glycerone-phosphate  (cytosol)
   Genes: HFBJIN_03260

8. Sedoheptulose 1,7-bisphosphate D-glyceraldehyde-3-phosphate-lyase, EC 4.1.2.13, 4.1.2.7
   Sedoheptulose 1,7-bisphosphate <=> Glycerone-phosphate + D-Erythrose4-phosphate  (cytosol)
   Genes: HFBJIN_09820 or HFBJIN_15810

9. D-Fructose 1-phosphate D-glyceraldehyde-3-phosphate-lyase, EC 4.1.2.13, 4.1.2.7
   D-fructose-1-phosphate <=> Glycerone-phosphate + D-Glyceraldehyde  (cytosol)
   Genes: HFBJIN_09820 or HFBJIN_15810

10. beta-D-fructose-1,6-bisphosphate D-glyceraldehyde-3-phosphate-lyase (glycerone-phosphate-forming), EC 4.1.2.13, 4.1.2.7
   1,6-di-O-phosphonato-beta-D-fructofuranose <=> Glycerone-phosphate + Glyceraldehyde3-phosphate  (cytosol)
   Genes: HFBJIN_09820 or HFBJIN_15810

11. D-glyceraldehyde 3-phosphate:NADP+ oxidoreductase, EC 1.2.1.9
   H2O + NADP + Glyceraldehyde3-phosphate => 2 H+ + NADPH + 3-Phosphoglycerate  (cytosol)
   Genes: HFBJIN_04055 or HFBJIN_11770 or HFBJIN_13430 or HFBJIN_25270

12. ATP:3-phospho-D-glycerate 1-phosphotransferase, EC 2.7.2.3
   ATP + 3-Phosphoglycerate <=> ADP + 1,3-Bisphospho-D-glycerate  (cytosol)
   Genes: HFBJIN_03255

13. D-Glyceraldehyde-3-phosphate:NAD+ oxidoreductase(phosphorylating), EC 1.2.1.12
   Phosphate + NAD + Glyceraldehyde3-phosphate <=> H+ + NADH + 1,3-Bisphospho-D-glycerate  (cytosol)
   Genes: HFBJIN_03250

14. 2-Phospho-D-glycerate 2,3-phosphomutase, EC 5.4.2.12
   2-Phospho-D-glycerate <=> 3-Phosphoglycerate  (cytosol)
   Genes: HFBJIN_03265 or HFBJIN_09090

15. CTP:Sedoheptulose 7-phosphate 1-phosphotransferase, EC 2.7.1.11
   CTP + Sedoheptulose7-phosphate => H+ + CDP + Sedoheptulose 1,7-bisphosphate  (cytosol)
   Genes: HFBJIN_05430 or HFBJIN_24675

16. CTP:D-Tagatose 6-phosphate 1-phosphotransferase, EC 2.7.1.11
   CTP + D-Tagatose 6-phosphate => H+ + CDP + D-Tagatose 1,6-biphosphate  (cytosol)
   Genes: HFBJIN_05430 or HFBJIN_24675

17. CTP:D-fructose-6-phosphate 1-phosphotransferase, EC 2.7.1.11
   CTP + 6-O-phosphonato-beta-D-fructofuranose => H+ + CDP + 1,6-di-O-phosphonato-beta-D-fructofuranose  (cytosol)
   Genes: HFBJIN_05430 or HFBJIN_24675

18. UTP:pyruvate 2-O-phosphotransferase, EC 2.7.1.40
   H+ + UDP + Phosphoenolpyruvate => Pyruvate + UTP  (cytosol)
   Genes: HFBJIN_02740 or HFBJIN_24670

19. UTP:D-fructose-6-phosphate 1-phosphotransferase, EC 2.7.1.11
   UTP + D-fructose-6-phosphate => H+ + UDP + D-fructose-1,6-bisphosphate  (cytosol)
   Genes: HFBJIN_05430 or HFBJIN_24675

20. UTP:Sedoheptulose 7-phosphate 1-phosphotransferase, EC 2.7.1.11
   UTP + Sedoheptulose7-phosphate => H+ + UDP + Sedoheptulose 1,7-bisphosphate  (cytosol)
   Genes: HFBJIN_05430 or HFBJIN_24675

21. UTP:D-Tagatose 6-phosphate 1-phosphotransferase, EC 2.7.1.11
   UTP + D-Tagatose 6-phosphate => H+ + UDP + D-Tagatose 1,6-biphosphate  (cytosol)
   Genes: HFBJIN_05430 or HFBJIN_24675

22. UTP:D-fructose-6-phosphate 1-phosphotransferase, EC 2.7.1.11
   UTP + 6-O-phosphonato-beta-D-fructofuranose => H+ + UDP + 1,6-di-O-phosphonato-beta-D-fructofuranose  (cytosol)
   Genes: HFBJIN_05430 or HFBJIN_24675

23. ITP:pyruvate 2-O-phosphotransferase, EC 2.7.1.40
   H+ + Phosphoenolpyruvate + IDP => Pyruvate + ITP  (cytosol)
   Genes: HFBJIN_02740 or HFBJIN_24670

24. ITP:D-fructose-6-phosphate 1-phosphotransferase, EC 2.7.1.11
   ITP + D-fructose-6-phosphate => H+ + IDP + D-fructose-1,6-bisphosphate  (cytosol)
   Genes: HFBJIN_05430 or HFBJIN_24675

25. ITP:Sedoheptulose 7-phosphate 1-phosphotransferase, EC 2.7.1.11
   ITP + Sedoheptulose7-phosphate => H+ + IDP + Sedoheptulose 1,7-bisphosphate  (cytosol)
   Genes: HFBJIN_05430 or HFBJIN_24675

26. ITP:D-Tagatose 6-phosphate 1-phosphotransferase, EC 2.7.1.11
   ITP + D-Tagatose 6-phosphate => H+ + IDP + D-Tagatose 1,6-biphosphate  (cytosol)
   Genes: HFBJIN_05430 or HFBJIN_24675

27. ITP:D-fructose-6-phosphate 1-phosphotransferase, EC 2.7.1.11
   ITP + 6-O-phosphonato-beta-D-fructofuranose => H+ + IDP + 1,6-di-O-phosphonato-beta-D-fructofuranose  (cytosol)
   Genes: HFBJIN_05430 or HFBJIN_24675

28. dATP:pyruvate 2-O-phosphotransferase, EC 2.7.1.40
   H+ + Phosphoenolpyruvate + dADP => Pyruvate + dATP  (cytosol)
   Genes: HFBJIN_02740 or HFBJIN_24670

29. dGTP:pyruvate 2-O-phosphotransferase, EC 2.7.1.40
   H+ + Phosphoenolpyruvate + dGDP => Pyruvate + dGTP  (cytosol)
   Genes: HFBJIN_02740 or HFBJIN_24670

30. NTP:pyruvate O2-phosphotransferase, EC 2.7.1.40
   H+ + Phosphoenolpyruvate + NDP => Pyruvate + NTP  (cytosol)
   Genes: HFBJIN_02740 or HFBJIN_24670

31. ATP:D-fructose-6-phosphate 1-phosphotransferase, EC 2.7.1.11
   ATP + D-fructose-6-phosphate => H+ + ADP + D-fructose-1,6-bisphosphate  (cytosol)
   Genes: HFBJIN_05430 or HFBJIN_24675

32. diphosphate:D-fructose-6-phosphate 1-phosphotransferase, EC 2.7.1.90
   PPi + D-fructose-6-phosphate => Phosphate + H+ + D-fructose-1,6-bisphosphate  (cytosol)
   Genes: HFBJIN_03185

33. ATP:Sedoheptulose 7-phosphate 1-phosphotransferase, EC 2.7.1.11
   ATP + Sedoheptulose7-phosphate => H+ + ADP + Sedoheptulose 1,7-bisphosphate  (cytosol)
   Genes: HFBJIN_05430 or HFBJIN_24675

34. ATP:D-tagatose-6-phosphate 1-phosphotransferase, EC 2.7.1.11
   ATP + D-Tagatose 6-phosphate => H+ + ADP + D-Tagatose 1,6-biphosphate  (cytosol)
   Genes: HFBJIN_05430 or HFBJIN_09520 or HFBJIN_24675

35. 3-Phospho-D-erythronate hydro-lyase, EC 4.2.1.11
   3-Phospho-D-erythronate <=> H2O + Phosphoenol-4-deoxy-3-tetrulosonate  (cytosol)
   Genes: HFBJIN_03275 or HFBJIN_14035

36. diphosphate:beta-D-fructose-6-phosphate 1-phosphotransferase, EC 2.7.1.90
   PPi + 6-O-phosphonato-beta-D-fructofuranose => Phosphate + H+ + 1,6-di-O-phosphonato-beta-D-fructofuranose  (cytosol)
   Genes: HFBJIN_03185

37. ATP:D-fructose-6-phosphate 1-phosphotransferase, EC 2.7.1.11
   ATP + 6-O-phosphonato-beta-D-fructofuranose => H+ + ADP + 1,6-di-O-phosphonato-beta-D-fructofuranose  (cytosol)
   Genes: HFBJIN_05430 or HFBJIN_24675

Subsystem: glycolysis IV (plant cytosol)